Fluorobenzoate degradation - Paenibacillus mucilaginosus K02
KEGG pathway pmw00364
Organism: Paenibacillus mucilaginosus K02 (Prokaryotes > Bacteria > Bacilli > Paenibacillus)
Projected from a reference pathway through KEGG orthologs, so not all of it need apply to this organism.
Class: Metabolism > Xenobiotics biodegradation and metabolism

[Reactions]
5-Fluoromuconolactone => 2-Maleylacetate. 5-Fluoromuconolactone + H2O <=> 2-Maleylacetate + Hydrofluoric acid (R08120, EC 3.1.1.45). Catalysed by carboxymethylenebutenolidase: B2K_29035.
4-Fluoromuconolactone => 2-Maleylacetate. 4-Fluoromuconolactone + H2O <=> 2-Maleylacetate + Hydrofluoric acid (R08121, EC 3.1.1.45). Catalysed by carboxymethylenebutenolidase: B2K_29035.
